EMBL GEMs Bordetella genomosp 13 AU7206: genome-scale metabolic model of Bordetella genomosp 13 AU7206
Built automatically with CarveMe from the RefSeq genome (Machado et al. 2018, PMID 30192979).

The model has 1851 reactions, 1309 metabolites and 1005 genes. Metabolites by compartment: cytosol 910, periplasm 219, extracellular space 180.
The model file names no subsystems; reactions are grouped by the subsystem or pathway that their identifiers have in BiGG, VMH, KEGG or MetaCyc, so a group may be only a fragment of its pathway.

Subsystems (reactions, genes):
- Exchange and demand reactions: 182, 0
- Transport, Inner Membrane: 147, 115
- Cofactor and Prosthetic Group Biosynthesis: 143, 126
- Glycerophospholipid metabolism: 131, 22
- Cell Envelope Biosynthesis: 107, 53
- Alternate Carbon Metabolism: 98, 97
- Nucleotide Salvage Pathway: 88, 59
- Transport, Outer Membrane Porin: 87, 3
- Transport: 81, 71
- Membrane Lipid Metabolism: 56, 40
- Inorganic Ion Transport and Metabolism: 42, 37
- Lipopolysaccharide Biosynthesis / Recycling: 39, 27
- Transport, extracellular: 33, 18
- Arginine and proline metabolism: 31, 34
- Murein Recycling: 30, 18
- Transport, Outer Membrane: 28, 8
- PHAs Metabolism: 24, 2
- Purine and Pyrimidine Biosynthesis: 23, 23
- Oxidative Phosphorylation: 23, 33
- Reactions with no subsystem: 21, 15
- Glycolysis / Gluconeogenesis: 20, 25
- Tyrosine, Tryptophan, and Phenylalanine Metabolism: 19, 28
- Valine, leucine, and isoleucine metabolism: 18, 28
- Lysine metabolism: 16, 11
- Histidine metabolism: 16, 17
- Citric Acid Cycle: 14, 28
- Folate Metabolism: 14, 16
- Murein Biosynthesis: 13, 11
- Membrane Metabolism: 13, 3
- Threonine and Lysine Metabolism: 13, 21
- Methionine Metabolism: 12, 13
- Aromatic Compound degradation: 11, 9
- Cysteine Metabolism: 11, 14
- Carbohydrates and related molecules: 11, 7
- Amino acids and related molecules: 11, 6
- Pyruvate metabolism: 9, 12
- Alanine and Aspartate Metabolism: 9, 14
- Glycine and Serine Metabolism: 8, 17
- Pentose phosphate pathway: 8, 9
- Phosphate and sulfur: 8, 1
- Tyrosine metabolism: 7, 8
- Anaplerotic Reactions: 7, 8
- 4 hydroxyphenylacetate catabolism: 6, 6
- Nucleotides and nucleic acids: 6, 1
- Lipids: 6, 4
- Vitamins and Cofactor Biosynthesis: 6, 5
- Nitrogen metabolism: 6, 5
- Fatty acid activation: 6, 6
- Glutamate metabolism: 6, 8
- Aromatic Compounds Degradation, B Ketoadipate pathway: 5, 5
- Valine, leucine and isoleucine degradation: 5, 5
- Methylglyoxal Metabolism: 4, 7
- Central Metabolism: 4, 5
- Glycolysis: 3, 4
- Fatty Acid Degradation: 3, 8
- Butanoate metabolism: 3, 2
- Lysine biosynthesis: 3, 2
- Sulfur metabolism: 3, 3
- Other Amino Acid Metabolism: 3, 6
- Nucleotides: 3, 3
- Folate biosynthesis: 3, 2
- Putative Transporters: 3, 0
- Glyoxylate and dicarboxylate metabolism: 3, 7
- Glyoxylate Metabolism: 3, 4
- Glycine, serine, alanine, and threonine metabolism: 3, 4
- Phenylalanine metabolism: 3, 6
- Propanoate metabolism: 2, 4
- Purine synthesis: 2, 1
- TCA cycle: 2, 2
- Glycerolipid metabolism: 2, 4
- Alanine, aspartate and glutamate metabolism: 2, 2
- Alternate Carbon and Nitrogen source, Amines and Polyamines Metabolism: 2, 3
- Transport, ABC system: 2, 5
- cyanophycin metabolism: 2, 1
- Pyrimidine catabolism: 2, 1
- Riboflavin metabolism: 2, 2
- Fatty Acid Metabolism: 2, 1
- Energy Metabolism: 2, 1
- Photosynthesis: 2, 1
- Glutathione metabolism: 2, 3
- Sugar Metabolism: 2, 1
- NAD Metabolism: 2, 2
- Biomass and maintenance functions: 2, 3
- Gluconeogenesis: 2, 2
- Respiration: 2, 2
- Benzoate degradation: 1, 3
- Urea cycle and metabolism of amino groups: 1, 1
- Aminosugars metabolism: 1, 0
- Carbohydrate Metabolism: 1, 0
- Coenzymes and prosthetic groups: 1, 0
- Purine metabolism (De novo): 1, 2
- IMP Biosynthesis: 1, 1
- Redox Metabolism: 1, 1
- Glycine, serine and threonine metabolism: 1, 2
- Pyrimidine metabolism: 1, 1
- Purine metabolism: 1, 0
- Phenylacetyl-CoA pathway: 1, 3
- Fructose and mannose metabolism: 1, 1
- Methane metabolism: 1, 6
- Membrane bioenergetics: 1, 1
- Galactose metabolism: 1, 0
- Terpenoid backbone biosynthesis: 1, 2
- Channel-type facilitator: 1, 3
- Polyprenyl Metabolism: 1, 1
- Inositol phosphate metabolism: 1, 1
- 1 2 Propanediol Catabolism: 1, 1
- Inositol Metabolism: 1, 2
- Other: 1, 0
- Amino Acid Metabolism: 1, 2
- Vitamin B6 metabolism: 1, 1
- Pyridoxine Metabolism: 1, 1
- Oxidoreduction of electron transfer metabolites: 1, 1
- SUCC transport: 1, 1
- Cofactor and Prosthetic Group Metabolism: 1, 3
- ATP-driven transport: 1, 5
- Thiamine metabolism: 1, 0
- Tryptophan metabolism: 1, 4

Biomass reaction Biomass reaction: 0.000215957 10-Formyltetrahydrofolate + 0.497466 L-Alanine + 0.000215957 S-Adenosyl-L-methionine + 0.286451 L-Arginine + 0.233442 L-Asparagine + 0.233442 L-Aspartate + 52.4155 ATP + 0.00504062 Calcium + 0.00504062 Chloride + 0.000557809 Coenzyme A + 9.68419e-05 Co2+ + 0.129292 CTP + 0.000686609 Cu2+ + 0.0886878 L-Cysteine + 0.0253397 DATP + 0.0261638 DCTP + 0.0261638 DGTP + 0.0253397 DTTP + 0.000215957 Flavin adenine dinucleotide oxidized + 0.00650293 Fe2+ + 0.00756142 Fe3+ + 0.254849 L-Glutamine + 0.254849 L-Glutamate + 0.59329 Glycine + 0.208303 GTP + 47.0666 H2O + 0.0917461 L-Histidine + 0.281354 L-Isoleucine + 0.189029 Potassium + 0.436303 L-Leucine + 0.332324 L-Lysine + 0.148832 L-Methionine + 0.00840103 Magnesium + 0.000215957 5,10-Methylenetetrahydrofolate + 0.000669178 Mn2+ + 9.68419e-05 Menaquinol 8 + 0.00177318 Nicotinamide adenine dinucleotide + 0.000432883 Nicotinamide adenine dinucleotide phosphate + 0.179414 L-Phenylalanine + 0.214074 L-Proline + 0.000215957 Pyridoxal 5'-phosphate + 0.000215957 Riboflavin + 0.208977 L-Serine + 0.004201 Sulfate + 0.000215957 5,6,7,8-Tetrahydrofolate + 0.000215957 Thiamine diphosphate + 0.245675 L-Threonine + 0.0550478 L-Tryptophan + 0.133541 L-Tyrosine + 0.0968419 Undecaprenyl-diphospho-N-acetylmuramoyl-(N-acetylglucosamine)-L-ala-D-glu-meso-2,6-diaminopimeloyl-D-ala-D-ala + 0.139553 UTP + 0.409798 L-Valine + 0.000330231 Zinc => 52.2462 ADP + 52.2462 H+ + 52.242 Phosphate + 0.749462 Diphosphate